Helicobacter pylori 26695 (Bhagyasri20/ScRNA_seq): Biotin metabolism
Organism: Helicobacter pylori 26695
11 reactions and 4 genes.
The model file names no subsystems; reactions are grouped by the subsystem or pathway that their identifiers have in BiGG, VMH, KEGG or MetaCyc, so a group may be only a fragment of its pathway.

1. Biotin-[acetyl-CoA-carboxylase] ligase, irreversible
   Biotinyl-5-AMP + Diphosphate => ATP-energy + Biotin + H+  (cytosol)
   Genes: 85962.8.peg.1192
   Rhea 31115, 31116; KEGG R01074; MetaNetX MNXR190726

2. Biotin-carboxyl-carrier-protein carbon-dioxide ligase ADP-forming, irreversible
   Holocarboxylase (biotin covalent bound to Lys residue of apoC) + ATP-energy + Bicarbonate => ADP + Carboxybiotin-carboxyl-carrier protein + H+ + phosphate  (cytosol)
   Genes: 85962.8.peg.1192 and 85962.8.peg.382 and 85962.8.peg.383

3. Malonyl-CoA condensation catalyzed by FabH
   H+ + Malonyl-[acyl-carrier protein] + Malonyl-CoA methyl ester => 3-ketoglutaryl-ACP methyl ester + CO2 + CoA  (cytosol)
   Genes: 85962.8.peg.1242

4. 3-ketoacyl-ACP-reductase (FabG)
   3-ketoglutaryl-ACP methyl ester + H+ + NADPH => 3-hydroxyglutaryl-ACP methyl ester + NADP+  (cytosol)
   Genes: 85962.8.peg.1242

5. 3-hydroxyacyl-ACP-dehydratase (FabZ)
   3-hydroxyglutaryl-ACP methyl ester => Enoylglutaryl-ACP methyl ester + H2O  (cytosol)
   Genes: 85962.8.peg.1242

6. Enoyl-ACP-reductase (FabI)
   Enoylglutaryl-ACP methyl ester + H+ + NADPH => Glutaryl-ACP methyl ester + NADP+  (cytosol)
   Genes: 85962.8.peg.1242

7. Glutaryl-ACP condensation catalyzed by FabB or FabF
   Glutaryl-ACP methyl ester + H+ + Malonyl-[acyl-carrier protein] => 3-ketopimeloyl-ACP methyl ester + Acyl carrier protein + CO2  (cytosol)
   Genes: 85962.8.peg.1242

8. 3-ketoacyl-ACP-reductase (FabG)
   3-ketopimeloyl-ACP methyl ester + H+ + NADPH => 3-hydroxypimeloyl-ACP methyl ester + NADP+  (cytosol)
   Genes: 85962.8.peg.1242

9. 3-hydroxyacyl-ACP-dehydratase (FabZ)
   3-hydroxypimeloyl-ACP methyl ester => Enoylpimeloyl-ACP methyl ester + H2O  (cytosol)
   Genes: 85962.8.peg.1242

10. Enoyl-ACP-reductase (FabI)
   Enoylpimeloyl-ACP methyl ester + H+ + NADPH => NADP+ + Pimeloyl-ACP methyl ester  (cytosol)
   Genes: 85962.8.peg.1242

11. Cleavage of ester from pimeloyl-ACP methyl ester (BioH)
   H2O + Pimeloyl-ACP methyl ester => H+ + Methanol + Pimeloyl-ACP  (cytosol)